Biosynthesis of secondary metabolites - Sanguibacter sp. HDW7 (part 1 of 2)
KEGG pathway sanw01110
Organism: Sanguibacter sp. HDW7 (Prokaryotes > Bacteria > Actinomycetota > Sanguibacter)
Genes are placed on KEGG's reference pathway by orthology. The organism may not use every step.
Class: Pathway map

## Valine/isoleucine biosynthesis, pyruvate => valine / 2-oxobutanoate => isoleucine (module M00019, complete in this genome)
Step 1: Pyruvate <=> (S)-2-Acetolactate. (S)-2-Acetolactate + CO2 <=> 2 Pyruvate (R00226, EC 2.2.1.6). Catalysed by acetolactate synthase I/II/III large subunit: G7063_10140; acetolactate synthase I/III small subunit: ilvN (G7063_10135).
Step 2: (S)-2-Acetolactate <=> 3-Hydroxy-3-methyl-2-oxobutanoic acid (R05071, EC 1.1.1.86). Catalysed by ketol-acid reductoisomerase: ilvC (G7063_10130).
Step 3: 3-Hydroxy-3-methyl-2-oxobutanoic acid <=> (R)-2,3-Dihydroxy-3-methylbutanoate. (R)-2,3-Dihydroxy-3-methylbutanoate + NADP+ <=> 3-Hydroxy-3-methyl-2-oxobutanoic acid + NADPH + H+ (R04440, EC 1.1.1.86). Catalysed by ketol-acid reductoisomerase: ilvC.
- Alternative to steps 2-3: (S)-2-Acetolactate => (R)-2,3-Dihydroxy-3-methylbutanoate. (R)-2,3-Dihydroxy-3-methylbutanoate + NADP+ <=> (S)-2-Acetolactate + NADPH + H+ (R04439, EC 1.1.1.86). Catalysed by ketol-acid reductoisomerase: ilvC.
Step 4: (R)-2,3-Dihydroxy-3-methylbutanoate <=> 3-Methyl-2-oxobutanoic acid. (R)-2,3-Dihydroxy-3-methylbutanoate <=> 3-Methyl-2-oxobutanoic acid + H2O (R04441, EC 4.2.1.9). Catalysed by dihydroxy-acid dehydratase: ilvD (G7063_10185), ilvD (G7063_10190).
Step 5: 3-Methyl-2-oxobutanoic acid <=> L-Valine. L-Valine + 2-Oxoglutarate <=> 3-Methyl-2-oxobutanoic acid + L-Glutamate (R01214, EC 2.6.1.42). Catalysed by branched-chain amino acid aminotransferase: G7063_08295, G7063_10115.
Step 6: New starting compound: 2-Oxobutanoate <=> (S)-2-Aceto-2-hydroxybutanoate. Pyruvate + 2-Oxobutanoate <=> (S)-2-Aceto-2-hydroxybutanoate + CO2 (R08648, EC 2.2.1.6). Catalysed by acetolactate synthase I/II/III large subunit: G7063_10140; acetolactate synthase I/III small subunit: ilvN.
Step 7: (S)-2-Aceto-2-hydroxybutanoate <=> (R)-3-Hydroxy-3-methyl-2-oxopentanoate (R05069, EC 1.1.1.86). Catalysed by ketol-acid reductoisomerase: ilvC.
Step 8: (R)-3-Hydroxy-3-methyl-2-oxopentanoate <=> (R)-2,3-Dihydroxy-3-methylpentanoate. (R)-2,3-Dihydroxy-3-methylpentanoate + NADP+ <=> (R)-3-Hydroxy-3-methyl-2-oxopentanoate + NADPH + H+ (R05068, EC 1.1.1.86). Catalysed by ketol-acid reductoisomerase: ilvC.
Step 9: (R)-2,3-Dihydroxy-3-methylpentanoate <=> (S)-3-Methyl-2-oxopentanoic acid. (R)-2,3-Dihydroxy-3-methylpentanoate <=> (S)-3-Methyl-2-oxopentanoic acid + H2O (R05070, EC 4.2.1.9). Catalysed by dihydroxy-acid dehydratase: ilvD.
Step 10: (S)-3-Methyl-2-oxopentanoic acid <=> L-Isoleucine. L-Isoleucine + 2-Oxoglutarate <=> (S)-3-Methyl-2-oxopentanoic acid + L-Glutamate (R02199, EC 2.6.1.42). Catalysed by branched-chain amino acid aminotransferase: G7063_08295, G7063_10115.

## Histidine biosynthesis, PRPP => histidine (module M00026, complete in this genome)
Step 1: 5-Phospho-alpha-D-ribose 1-diphosphate <=> 1-(5-Phospho-D-ribosyl)-ATP. 1-(5-Phospho-D-ribosyl)-ATP + Diphosphate <=> ATP + 5-Phospho-alpha-D-ribose 1-diphosphate (R01071, EC 2.4.2.17). Catalysed by ATP phosphoribosyltransferase: G7063_07825.
Step 2: 1-(5-Phospho-D-ribosyl)-ATP <=> Phosphoribosyl-AMP. 1-(5-Phospho-D-ribosyl)-ATP + H2O <=> Phosphoribosyl-AMP + Diphosphate (R04035, EC 3.6.1.31). Catalysed by phosphoribosyl-ATP pyrophosphohydrolase: G7063_07830.
Step 3: Phosphoribosyl-AMP <=> 5-(5-Phospho-D-ribosylaminoformimino)-1-(5-phosphoribosyl)-imidazole-4-carboxamide. Phosphoribosyl-AMP + H2O <=> 5-(5-Phospho-D-ribosylaminoformimino)-1-(5-phosphoribosyl)-imidazole-4-carboxamide (R04037, EC 3.5.4.19). Catalysed by phosphoribosyl-AMP cyclohydrolase: hisI (G7063_07235).
Step 4: 5-(5-Phospho-D-ribosylaminoformimino)-1-(5-phosphoribosyl)-imidazole-4-carboxamide <=> N-(5'-Phospho-D-1'-ribulosylformimino)-5-amino-1-(5''-phospho-D-ribosyl)-4-imidazolecarboxamide (R04640, EC 5.3.1.16). Catalysed by phosphoribosyl isomerase A: priA (G7063_06605).
Step 5: N-(5'-Phospho-D-1'-ribulosylformimino)-5-amino-1-(5''-phospho-D-ribosyl)-4-imidazolecarboxamide <=> D-erythro-1-(Imidazol-4-yl)glycerol 3-phosphate. N-(5'-Phospho-D-1'-ribulosylformimino)-5-amino-1-(5''-phospho-D-ribosyl)-4-imidazolecarboxamide + L-Glutamine <=> D-erythro-1-(Imidazol-4-yl)glycerol 3-phosphate + 1-(5'-Phosphoribosyl)-5-amino-4-imidazolecarboxamide + L-Glutamate (R04558, EC 4.3.2.10). Catalysed by imidazole glycerol-phosphate synthase subunit HisF: hisF (G7063_07215); imidazole glycerol-phosphate synthase subunit HisH: hisH (G7063_06600).
Step 6: D-erythro-1-(Imidazol-4-yl)glycerol 3-phosphate <=> 3-(Imidazol-4-yl)-2-oxopropyl phosphate. D-erythro-1-(Imidazol-4-yl)glycerol 3-phosphate <=> 3-(Imidazol-4-yl)-2-oxopropyl phosphate + H2O (R03457, EC 4.2.1.19). Catalysed by imidazoleglycerol-phosphate dehydratase: hisB (G7063_06590).
Step 7: 3-(Imidazol-4-yl)-2-oxopropyl phosphate <=> L-Histidinol phosphate. L-Histidinol phosphate + 2-Oxoglutarate <=> 3-(Imidazol-4-yl)-2-oxopropyl phosphate + L-Glutamate (R03243, EC 2.6.1.9). Catalysed by histidinol-phosphate aminotransferase: G7063_06585, hisC (G7063_14035).
Step 8: L-Histidinol phosphate <=> L-Histidinol. L-Histidinol phosphate + H2O <=> L-Histidinol + Orthophosphate (R03013, EC 3.1.3.15). Catalysed by histidinol-phosphatase: hisN (G7063_04125).
Step 9: L-Histidinol <=> L-Histidinal. L-Histidinol + NAD+ <=> L-Histidinal + NADH + H+ (R03012, EC 1.1.1.23). Catalysed by histidinol dehydrogenase: hisD (G7063_06565).
Step 10: L-Histidinal <=> L-Histidine. L-Histidinal + H2O + NAD+ <=> L-Histidine + NADH + H+ (R01163, EC 1.1.1.23). Catalysed by histidinol dehydrogenase: hisD.

## C5 isoprenoid biosynthesis, non-mevalonate pathway (module M00096, complete in this genome)
Step 1: D-Glyceraldehyde 3-phosphate + Pyruvate <=> 1-Deoxy-D-xylulose 5-phosphate. Pyruvate + D-Glyceraldehyde 3-phosphate <=> 1-Deoxy-D-xylulose 5-phosphate + CO2 (R05636, EC 2.2.1.7). Catalysed by 1-deoxy-D-xylulose-5-phosphate synthase: dxs (G7063_08430).
Step 2: 1-Deoxy-D-xylulose 5-phosphate <=> 2-C-Methyl-D-erythritol 4-phosphate. 2-C-Methyl-D-erythritol 4-phosphate + NADP+ <=> 1-Deoxy-D-xylulose 5-phosphate + NADPH + H+ (R05688, EC 1.1.1.267). Catalysed by 1-deoxy-D-xylulose-5-phosphate reductoisomerase: G7063_06065.
Step 3: 2-C-Methyl-D-erythritol 4-phosphate <=> 4-(Cytidine 5'-diphospho)-2-C-methyl-D-erythritol. 2-C-Methyl-D-erythritol 4-phosphate + CTP <=> 4-(Cytidine 5'-diphospho)-2-C-methyl-D-erythritol + Diphosphate (R05633, EC 2.7.7.60). Catalysed by 2-C-methyl-D-erythritol 4-phosphate cytidylyltransferase: G7063_03905, G7063_12615.
Step 4: 4-(Cytidine 5'-diphospho)-2-C-methyl-D-erythritol <=> 2-Phospho-4-(cytidine 5'-diphospho)-2-C-methyl-D-erythritol. 4-(Cytidine 5'-diphospho)-2-C-methyl-D-erythritol + ATP <=> 2-Phospho-4-(cytidine 5'-diphospho)-2-C-methyl-D-erythritol + ADP (R05634, EC 2.7.1.148). Catalysed by 4-diphosphocytidyl-2-C-methyl-D-erythritol kinase: G7063_11745.
Step 5: 2-Phospho-4-(cytidine 5'-diphospho)-2-C-methyl-D-erythritol <=> 2-C-Methyl-D-erythritol 2,4-cyclodiphosphate. 2-Phospho-4-(cytidine 5'-diphospho)-2-C-methyl-D-erythritol <=> 2-C-Methyl-D-erythritol 2,4-cyclodiphosphate + CMP (R05637, EC 4.6.1.12). Catalysed by 2-C-methyl-D-erythritol 2,4-cyclodiphosphate synthase: G7063_12610.
Step 6: 2-C-Methyl-D-erythritol 2,4-cyclodiphosphate <=> 1-Hydroxy-2-methyl-2-butenyl 4-diphosphate. 2-C-Methyl-D-erythritol 2,4-cyclodiphosphate + 2 Reduced ferredoxin <=> 1-Hydroxy-2-methyl-2-butenyl 4-diphosphate + H2O + 2 Oxidized ferredoxin (R08689, EC 1.17.7.1). Catalysed by (E)-4-hydroxy-3-methylbut-2-enyl-diphosphate synthase: ispG (G7063_06075). Alternatively: 1-Hydroxy-2-methyl-2-butenyl 4-diphosphate + H2O + Oxidized flavodoxin <=> 2-C-Methyl-D-erythritol 2,4-cyclodiphosphate + Reduced flavodoxin (R10859, EC 1.17.7.3). Catalysed by (E)-4-hydroxy-3-methylbut-2-enyl-diphosphate synthase: ispG.
Step 7: 1-Hydroxy-2-methyl-2-butenyl 4-diphosphate <=> Isopentenyl diphosphate. 1-Hydroxy-2-methyl-2-butenyl 4-diphosphate + 2 Reduced ferredoxin + 2 H+ <=> Isopentenyl diphosphate + 2 Oxidized ferredoxin + H2O (R05884, EC 1.17.7.4). Catalysed by 4-hydroxy-3-methylbut-2-en-1-yl diphosphate reductase: G7063_10965.
Step 8: Isopentenyl diphosphate <=> Dimethylallyl diphosphate (R01123, EC 5.3.3.2). Catalysed by isopentenyl-diphosphate Delta-isomerase: idi (G7063_11875).

## Siroheme biosynthesis, glutamyl-tRNA => siroheme (module M00846, complete in this genome)
Step 1: L-Glutamyl-tRNA(Glu) <=> (S)-4-Amino-5-oxopentanoate. L-Glutamyl-tRNA(Glu) + NADPH + H+ <=> (S)-4-Amino-5-oxopentanoate + tRNA(Glu) + NADP+ (R04109, EC 1.2.1.70). Catalysed by glutamyl-tRNA reductase: G7063_14080.
Step 2: (S)-4-Amino-5-oxopentanoate <=> 5-Aminolevulinate. 5-Aminolevulinate <=> (S)-4-Amino-5-oxopentanoate (R02272, EC 5.4.3.8). Catalysed by glutamate-1-semialdehyde 2,1-aminomutase: G7063_14120.
Step 3: 5-Aminolevulinate <=> Porphobilinogen. 2 5-Aminolevulinate <=> Porphobilinogen + 2 H2O (R00036, EC 4.2.1.24). Catalysed by porphobilinogen synthase: hemB (G7063_14115).
Step 4: Porphobilinogen <=> Hydroxymethylbilane. 4 Porphobilinogen + H2O <=> Hydroxymethylbilane + 4 Ammonia (R00084, EC 2.5.1.61). Catalysed by hydroxymethylbilane synthase: hemC (G7063_14105).
Step 5: Hydroxymethylbilane <=> Uroporphyrinogen III. Hydroxymethylbilane <=> Uroporphyrinogen III + H2O (R03165, EC 4.2.1.75). Catalysed by uroporphyrinogen-III synthase: G7063_13870, G7063_14110.
Step 6: Uroporphyrinogen III <=> Precorrin 2. 2 S-Adenosyl-L-methionine + Uroporphyrinogen III <=> 2 S-Adenosyl-L-homocysteine + Precorrin 2 (R03194, EC 2.1.1.107). Catalysed by uroporphyrin-III C-methyltransferase / precorrin-2 dehydrogenase / sirohydrochlorin ferrochelatase: cobA (G7063_10685).
Step 7: Precorrin 2 <=> Sirohydrochlorin. Precorrin 2 + NAD+ <=> Sirohydrochlorin + NADH + H+ (R03947, EC 1.3.1.76). Catalysed by uroporphyrin-III C-methyltransferase / precorrin-2 dehydrogenase / sirohydrochlorin ferrochelatase: cobA.
Step 8: Sirohydrochlorin <=> Siroheme. Siroheme + 2 H+ <=> Fe2+ + Sirohydrochlorin (R02864, EC 4.99.1.4). Catalysed by uroporphyrin-III C-methyltransferase / precorrin-2 dehydrogenase / sirohydrochlorin ferrochelatase: cobA.

## Glyoxylate cycle (module M00012, complete in this genome)
Step 1: Acetyl-CoA + Oxaloacetate <=> Citrate. Citrate + CoA <=> Acetyl-CoA + H2O + Oxaloacetate (R00351, EC 2.3.3.1). Catalysed by citrate synthase: G7063_10655.
Step 2: Citrate <=> cis-Aconitate. Citrate <=> cis-Aconitate + H2O (R01325, EC 4.2.1.3). Catalysed by aconitate hydratase A / 2-methylisocitrate dehydratase: acnA (G7063_08480).
Step 3: cis-Aconitate <=> Isocitrate. Isocitrate <=> cis-Aconitate + H2O (R01900, EC 4.2.1.3). Catalysed by aconitate hydratase A / 2-methylisocitrate dehydratase: acnA.
Step 4: Isocitrate <=> Glyoxylate. Isocitrate <=> Succinate + Glyoxylate (R00479, EC 4.1.3.1). Catalysed by isocitrate/methylisocitrate lyase: aceA (G7063_03480).
Step 5: Acetyl-CoA + Glyoxylate <=> (S)-Malate. (S)-Malate + CoA <=> Acetyl-CoA + H2O + Glyoxylate (R00472, EC 2.3.3.9). Catalysed by malate synthase: aceB (G7063_03485).
Step 6: (S)-Malate <=> Oxaloacetate. (S)-Malate + NAD+ <=> Oxaloacetate + NADH + H+ (R00342, EC 1.1.1.37). Catalysed by malate dehydrogenase: G7063_03685.

## Threonine biosynthesis, aspartate => homoserine => threonine (module M00018, complete in this genome)
Step 1: L-Aspartate <=> 4-Phospho-L-aspartate. ATP + L-Aspartate <=> ADP + 4-Phospho-L-aspartate (R00480, EC 2.7.2.4). Catalysed by aspartate kinase: G7063_01565.
Step 2: 4-Phospho-L-aspartate <=> L-Aspartate 4-semialdehyde. L-Aspartate 4-semialdehyde + Orthophosphate + NADP+ <=> 4-Phospho-L-aspartate + NADPH + H+ (R02291, EC 1.2.1.11). Catalysed by aspartate-semialdehyde dehydrogenase: G7063_01570.
Step 3: L-Aspartate 4-semialdehyde <=> L-Homoserine. L-Homoserine + NAD+ <=> L-Aspartate 4-semialdehyde + NADH + H+ (R01773, EC 1.1.1.3). Catalysed by homoserine dehydrogenase: G7063_10555. Alternatively: L-Homoserine + NADP+ <=> L-Aspartate 4-semialdehyde + NADPH + H+ (R01775, EC 1.1.1.3). Catalysed by homoserine dehydrogenase: G7063_10555.
Step 4: L-Homoserine <=> O-Phospho-L-homoserine. ATP + L-Homoserine <=> ADP + O-Phospho-L-homoserine (R01771, EC 2.7.1.39). Catalysed by homoserine kinase: G7063_10545.
Step 5: O-Phospho-L-homoserine <=> L-Threonine. O-Phospho-L-homoserine + H2O <=> L-Threonine + Orthophosphate (R01466, EC 4.2.3.1). Catalysed by threonine synthase: G7063_10550.

## Ornithine-ammonia cycle (module M00978, complete in this genome)
Step 1: Ammonia <=> L-Glutamine. ATP + L-Glutamate + Ammonia <=> ADP + Orthophosphate + L-Glutamine (R00253, EC 6.3.1.2). Catalysed by glutamine synthetase: glnA (G7063_08905), G7063_08920.
Step 2: L-Glutamine <=> Carbamoyl phosphate. 2 ATP + L-Glutamine + HCO3- + H2O <=> 2 ADP + Orthophosphate + L-Glutamate + Carbamoyl phosphate (R00575, EC 6.3.5.5). Catalysed by carbamoyl-phosphate synthase large subunit: carB (G7063_07920); carbamoyl-phosphate synthase small subunit: carA (G7063_07925).
Step 3: Carbamoyl phosphate <=> L-Citrulline. Carbamoyl phosphate + L-Ornithine <=> Orthophosphate + L-Citrulline (R01398, EC 2.1.3.3). Catalysed by ornithine carbamoyltransferase: argF (G7063_06745).
Step 4: L-Citrulline <=> N-(L-Arginino)succinate. ATP + L-Citrulline + L-Aspartate <=> AMP + Diphosphate + N-(L-Arginino)succinate (R01954, EC 6.3.4.5). Catalysed by argininosuccinate synthase: G7063_06755.
Step 5: N-(L-Arginino)succinate <=> L-Arginine. N-(L-Arginino)succinate <=> Fumarate + L-Arginine (R01086, EC 4.3.2.1). Catalysed by argininosuccinate lyase: argH (G7063_06760).
Step 6: L-Arginine <=> CO2 + Ammonia. L-Arginine + 2 H2O <=> L-Ornithine + CO2 + 2 Ammonia (R13308, EC 3.5.3.27). Catalysed by arginine dihydrolase: G7063_12000.

## Pantothenate biosynthesis, valine/L-aspartate => pantothenate (module M00119, complete in this genome)
Step 1: L-Valine <=> 3-Methyl-2-oxobutanoic acid. Reaction R01214 (G7063_08295, G7063_10115), as in step 5 of module M00019.
Step 2: 3-Methyl-2-oxobutanoic acid <=> 2-Dehydropantoate. 5,10-Methylenetetrahydrofolate + 3-Methyl-2-oxobutanoic acid + H2O <=> Tetrahydrofolate + 2-Dehydropantoate (R01226, EC 2.1.2.11). Catalysed by 3-methyl-2-oxobutanoate hydroxymethyltransferase: panB (G7063_08930).
Step 3: 2-Dehydropantoate <=> (R)-Pantoate. (R)-Pantoate + NADP+ <=> 2-Dehydropantoate + NADPH + H+ (R02472, EC 1.1.1.169). Catalysed by 2-dehydropantoate 2-reductase: G7063_08260.
Step 4: New starting compound: L-Aspartate <=> beta-Alanine. L-Aspartate <=> beta-Alanine + CO2 (R00489, EC 4.1.1.11). Catalysed by aspartate 1-decarboxylase: G7063_12760.
Step 5: (R)-Pantoate + beta-Alanine <=> Pantothenate. ATP + (R)-Pantoate + beta-Alanine <=> AMP + Diphosphate + Pantothenate (R02473, EC 6.3.2.1). Catalysed by pantoate--beta-alanine ligase: G7063_12765.

## Leucine biosynthesis, 2-oxoisovalerate => 2-oxoisocaproate (module M00432, complete in this genome)
Step 1: 3-Methyl-2-oxobutanoic acid + Acetyl-CoA <=> alpha-Isopropylmalate. alpha-Isopropylmalate + CoA <=> Acetyl-CoA + 3-Methyl-2-oxobutanoic acid + H2O (R01213, EC 2.3.3.13). Catalysed by 2-isopropylmalate synthase: leuA (G7063_09345), G7063_10105.
Step 2: alpha-Isopropylmalate <=> (2R,3S)-3-Isopropylmalate. alpha-Isopropylmalate <=> 2-Isopropylmaleate + H2O (R03968, EC 4.2.1.33). Catalysed by 3-isopropylmalate/(R)-2-methylmalate dehydratase large subunit: leuC (G7063_09940); 3-isopropylmalate/(R)-2-methylmalate dehydratase small subunit: leuD (G7063_09935). Then: (2R,3S)-3-Isopropylmalate <=> 2-Isopropylmaleate + H2O (R04001, EC 4.2.1.33). Catalysed by 3-isopropylmalate/(R)-2-methylmalate dehydratase large subunit: leuC; 3-isopropylmalate/(R)-2-methylmalate dehydratase small subunit: leuD.
Step 3: (2R,3S)-3-Isopropylmalate => 4-Methyl-2-oxopentanoate. (2R,3S)-3-Isopropylmalate + NAD+ <=> (2S)-2-Isopropyl-3-oxosuccinate + NADH + H+ (R04426, EC 1.1.1.85). Catalysed by 3-isopropylmalate dehydrogenase: G7063_10120. Then: 4-Methyl-2-oxopentanoate + CO2 <=> (2S)-2-Isopropyl-3-oxosuccinate (R01652). Non-enzymatic.

## dTDP-L-Rha biosynthesis, Glc-1P => dTDP-L-Rha (module M00793, complete in this genome)
Step 1: D-Glucose 1-phosphate <=> dTDP-glucose. dTTP + D-Glucose 1-phosphate <=> Diphosphate + dTDP-glucose (R02328, EC 2.7.7.24). Catalysed by glucose-1-phosphate thymidylyltransferase: rfbA (G7063_12105).
Step 2: dTDP-glucose <=> dTDP-4-oxo-6-deoxy-D-glucose. dTDP-glucose <=> dTDP-4-oxo-6-deoxy-D-glucose + H2O (R06513, EC 4.2.1.46). Catalysed by dTDP-glucose 4,6-dehydratase: rfbB (G7063_12040).
Step 3: dTDP-4-oxo-6-deoxy-D-glucose <=> dTDP-4-dehydro-beta-L-rhamnose (R06514, EC 5.1.3.13). Catalysed by dTDP-4-dehydrorhamnose 3,5-epimerase: G7063_12035.
Step 4: dTDP-4-dehydro-beta-L-rhamnose <=> dTDP-L-rhamnose. dTDP-L-rhamnose + NADP+ <=> dTDP-4-dehydro-beta-L-rhamnose + NADPH + H+ (R02777, EC 1.1.1.133). Catalysed by dTDP-4-dehydrorhamnose reductase: rfbD (G7063_12030).

## C10-C20 isoprenoid biosynthesis, bacteria (module M00364, complete in this genome)
Step 1: Dimethylallyl diphosphate + Isopentenyl diphosphate <=> Geranyl diphosphate. Dimethylallyl diphosphate + Isopentenyl diphosphate <=> Diphosphate + Geranyl diphosphate (R01658, EC 2.5.1.1). Catalysed by geranylgeranyl diphosphate synthase, type I: G7063_08700; geranylgeranyl diphosphate synthase, type II: G7063_11870.
Step 2: Geranyl diphosphate + Isopentenyl diphosphate <=> trans,trans-Farnesyl diphosphate. Geranyl diphosphate + Isopentenyl diphosphate <=> Diphosphate + trans,trans-Farnesyl diphosphate (R02003, EC 2.5.1.10). Catalysed by geranylgeranyl diphosphate synthase, type I: G7063_08700; geranylgeranyl diphosphate synthase, type II: G7063_11870.
Step 3: trans,trans-Farnesyl diphosphate + Isopentenyl diphosphate <=> Geranylgeranyl diphosphate. trans,trans-Farnesyl diphosphate + Isopentenyl diphosphate <=> Diphosphate + Geranylgeranyl diphosphate (R02061, EC 2.5.1.29). Catalysed by geranylgeranyl diphosphate synthase, type I: G7063_08700; geranylgeranyl diphosphate synthase, type II: G7063_11870.

## Cysteine biosynthesis, serine => cysteine (module M00021, complete in this genome)
Step 1: L-Serine <=> O-Acetyl-L-serine. L-Serine + Acetyl-CoA <=> O-Acetyl-L-serine + CoA (R00586, EC 2.3.1.30). Catalysed by serine O-acetyltransferase: cysE (G7063_05615).
Step 2: O-Acetyl-L-serine + Hydrogen sulfide <=> L-Cysteine. O-Acetyl-L-serine + Hydrogen sulfide <=> L-Cysteine + Acetate (R00897, EC 2.5.1.47). Catalysed by cysteine synthase: cysK (G7063_05620).

## Heme biosynthesis, plants and bacteria, glutamate => heme (module M00121, partly present)
Step 1: L-Glutamate <=> L-Glutamyl-tRNA(Glu). tRNA(Glu) + L-Glutamate + ATP <=> L-Glutamyl-tRNA(Glu) + Diphosphate + AMP (R05578, EC 6.1.1.17). Catalysed by glutamyl-tRNA synthetase: G7063_09980.
Step 2: L-Glutamyl-tRNA(Glu) <=> (S)-4-Amino-5-oxopentanoate. Reaction R04109 (G7063_14080), as in step 1 of module M00846.
Step 3: (S)-4-Amino-5-oxopentanoate <=> 5-Aminolevulinate. Reaction R02272 (G7063_14120), as in step 2 of module M00846.
Step 4: 5-Aminolevulinate <=> Porphobilinogen. Reaction R00036 (hemB), as in step 3 of module M00846.
Step 5: Porphobilinogen <=> Hydroxymethylbilane. Reaction R00084 (hemC), as in step 4 of module M00846.
Step 6: Hydroxymethylbilane <=> Uroporphyrinogen III. Reaction R03165 (G7063_13870, G7063_14110), as in step 5 of module M00846.
Step 7: Uroporphyrinogen III <=> Coproporphyrinogen III. Uroporphyrinogen III <=> Coproporphyrinogen III + 4 CO2 (R03197, EC 4.1.1.37). Catalysed by uroporphyrinogen decarboxylase: hemE (G7063_14085).
Step 8: Coproporphyrinogen III <=> Protoporphyrinogen IX. Reaction R03220 or R06895. No gene is listed for this step.
Step 9: Protoporphyrinogen IX <=> Protoporphyrin. Protoporphyrinogen IX + 3 Oxygen <=> Protoporphyrin + 3 Hydrogen peroxide (R03222, EC 1.3.3.4). Catalysed by protoporphyrinogen/coproporphyrinogen III oxidase: G7063_14090. Alternatively: Protoporphyrinogen IX + 3 Quinone <=> Protoporphyrin + 3 Hydroquinone (R09489, EC 1.3.5.3). Catalysed by menaquinone-dependent protoporphyrinogen oxidase: G7063_11025.
Step 10: Protoporphyrin <=> Heme. Protoporphyrin + Fe2+ <=> Heme + 2 H+ (R00310, EC 4.98.1.1). Catalysed by protoporphyrin/coproporphyrin ferrochelatase: hemH (G7063_07550), G7063_14100.

## Riboflavin biosynthesis, plants and bacteria, GTP => riboflavin/FMN/FAD (module M00125, partly present)
Step 1: GTP <=> 2,5-Diamino-6-(5-phospho-D-ribosylamino)pyrimidin-4(3H)-one. GTP + 4 H2O <=> Formate + 2,5-Diamino-6-(5-phospho-D-ribosylamino)pyrimidin-4(3H)-one + 2 Orthophosphate (R00425, EC 3.5.4.25). Catalysed by 3,4-dihydroxy 2-butanone 4-phosphate synthase / GTP cyclohydrolase II: ribA (G7063_07840).
Step 2: 2,5-Diamino-6-(5-phospho-D-ribosylamino)pyrimidin-4(3H)-one <=> 5-Amino-6-(5'-phosphoribosylamino)uracil. 2,5-Diamino-6-(5-phospho-D-ribosylamino)pyrimidin-4(3H)-one + H2O <=> 5-Amino-6-(5'-phosphoribosylamino)uracil + Ammonia (R03459, EC 3.5.4.26). Catalysed by diaminohydroxyphosphoribosylaminopyrimidine deaminase / 5-amino-6-(5-phosphoribosylamino)uracil reductase: ribD (G7063_07850).
Step 3: 5-Amino-6-(5'-phosphoribosylamino)uracil <=> 5-Amino-6-(5'-phospho-D-ribitylamino)uracil. 5-Amino-6-(5'-phospho-D-ribitylamino)uracil + NADP+ <=> 5-Amino-6-(5'-phosphoribosylamino)uracil + NADPH + H+ (R03458, EC 1.1.1.193). Catalysed by diaminohydroxyphosphoribosylaminopyrimidine deaminase / 5-amino-6-(5-phosphoribosylamino)uracil reductase: ribD.
Step 4: 5-Amino-6-(5'-phospho-D-ribitylamino)uracil <=> 5-Amino-6-(1-D-ribitylamino)uracil. Reaction R07280. No gene is listed for this step.
Step 5: New starting compound: D-Ribulose 5-phosphate <=> L-3,4-Dihydroxybutan-2-one 4-phosphate. D-Ribulose 5-phosphate <=> L-3,4-Dihydroxybutan-2-one 4-phosphate + Formate (R07281, EC 4.1.99.12). Catalysed by 3,4-dihydroxy 2-butanone 4-phosphate synthase / GTP cyclohydrolase II: ribA.
Step 6: 5-Amino-6-(1-D-ribitylamino)uracil + L-3,4-Dihydroxybutan-2-one 4-phosphate <=> 6,7-Dimethyl-8-(D-ribityl)lumazine. 5-Amino-6-(1-D-ribitylamino)uracil + L-3,4-Dihydroxybutan-2-one 4-phosphate <=> 6,7-Dimethyl-8-(D-ribityl)lumazine + 2 H2O + Orthophosphate (R04457, EC 2.5.1.78). Catalysed by 6,7-dimethyl-8-ribityllumazine synthase: G7063_07835.
Step 7: 6,7-Dimethyl-8-(D-ribityl)lumazine <=> Riboflavin. 2 6,7-Dimethyl-8-(D-ribityl)lumazine <=> Riboflavin + 5-Amino-6-(1-D-ribitylamino)uracil (R00066, EC 2.5.1.9). Catalysed by riboflavin synthase: G7063_07845.
Step 8: Riboflavin <=> FMN. ATP + Riboflavin <=> ADP + FMN (R00549, EC 2.7.1.26). Catalysed by riboflavin kinase / FMN adenylyltransferase: G7063_06145.
Step 9: FMN <=> FAD. ATP + FMN <=> Diphosphate + FAD (R00161, EC 2.7.7.2). Catalysed by riboflavin kinase / FMN adenylyltransferase: G7063_06145.

## Lysine biosynthesis, DAP aminotransferase pathway, aspartate => lysine (module M00527, partly present)
Step 1: L-Aspartate <=> 4-Phospho-L-aspartate. Reaction R00480 (G7063_01565), as in step 1 of module M00018.
Step 2: 4-Phospho-L-aspartate <=> L-Aspartate 4-semialdehyde. Reaction R02291 (G7063_01570), as in step 2 of module M00018.
Step 3: L-Aspartate 4-semialdehyde <=> (2S,4S)-4-Hydroxy-2,3,4,5-tetrahydrodipicolinate. L-Aspartate 4-semialdehyde + Pyruvate <=> (2S,4S)-4-Hydroxy-2,3,4,5-tetrahydrodipicolinate + H2O (R10147, EC 4.3.3.7). Catalysed by 4-hydroxy-tetrahydrodipicolinate synthase: dapA (G7063_06215), G7063_11895, G7063_13490.
Step 4: (2S,4S)-4-Hydroxy-2,3,4,5-tetrahydrodipicolinate <=> 2,3,4,5-Tetrahydrodipicolinate. 2,3,4,5-Tetrahydrodipicolinate + NAD+ + H2O <=> (2S,4S)-4-Hydroxy-2,3,4,5-tetrahydrodipicolinate + NADH + H+ (R04198, EC 1.17.1.8). Catalysed by 4-hydroxy-tetrahydrodipicolinate reductase: G7063_06175. Alternatively: 2,3,4,5-Tetrahydrodipicolinate + NADP+ + H2O <=> (2S,4S)-4-Hydroxy-2,3,4,5-tetrahydrodipicolinate + NADPH + H+ (R04199, EC 1.17.1.8). Catalysed by 4-hydroxy-tetrahydrodipicolinate reductase: G7063_06175.
Step 5: 2,3,4,5-Tetrahydrodipicolinate <=> LL-2,6-Diaminoheptanedioate. Reaction R07613. No gene is listed for this step.
Step 6: LL-2,6-Diaminoheptanedioate <=> meso-2,6-Diaminoheptanedioate (R02735, EC 5.1.1.7). Catalysed by diaminopimelate epimerase: G7063_06345.
Step 7: meso-2,6-Diaminoheptanedioate <=> L-Lysine. meso-2,6-Diaminoheptanedioate <=> L-Lysine + CO2 (R00451, EC 4.1.1.20). Catalysed by diaminopimelate decarboxylase: lysA (G7063_10560).

## Menaquinone biosynthesis, chorismate (+ polyprenyl-PP) => menaquinol (module M00116, partly present)
Step 1: Chorismate <=> Isochorismate (R01717, EC 5.4.4.2). Catalysed by menaquinone-specific isochorismate synthase: G7063_02420.
Step 2: Isochorismate <=> 2-Succinyl-5-enolpyruvyl-6-hydroxy-3-cyclohexene-1-carboxylate. Isochorismate + 2-Oxoglutarate <=> 2-Succinyl-5-enolpyruvyl-6-hydroxy-3-cyclohexene-1-carboxylate + CO2 (R08165, EC 2.2.1.9). Catalysed by 2-succinyl-5-enolpyruvyl-6-hydroxy-3-cyclohexene-1-carboxylate synthase: menD (G7063_02410).
Step 3: 2-Succinyl-5-enolpyruvyl-6-hydroxy-3-cyclohexene-1-carboxylate <=> (1R,6R)-6-Hydroxy-2-succinylcyclohexa-2,4-diene-1-carboxylate. Reaction R08166. No gene is listed for this step.
Step 4: (1R,6R)-6-Hydroxy-2-succinylcyclohexa-2,4-diene-1-carboxylate <=> 2-Succinylbenzoate. 2-Succinylbenzoate + H2O <=> (1R,6R)-6-Hydroxy-2-succinylcyclohexa-2,4-diene-1-carboxylate (R04031, EC 4.2.1.113). Catalysed by o-succinylbenzoate synthase: G7063_02405.
Step 5: 2-Succinylbenzoate <=> 2-Succinylbenzoyl-CoA. ATP + 2-Succinylbenzoate + CoA <=> AMP + Diphosphate + 2-Succinylbenzoyl-CoA (R04030, EC 6.2.1.26). Catalysed by o-succinylbenzoate---CoA ligase: G7063_02355.
Step 6: 2-Succinylbenzoyl-CoA <=> 1,4-Dihydroxy-2-naphthoyl-CoA. 2-Succinylbenzoyl-CoA <=> 1,4-Dihydroxy-2-naphthoyl-CoA + H2O (R07263, EC 4.1.3.36). Catalysed by naphthoate synthase: G7063_02375.
Step 7: 1,4-Dihydroxy-2-naphthoyl-CoA <=> 1,4-Dihydroxy-2-naphthoate. Reaction R07262. No gene is listed for this step.
Step 8: 1,4-Dihydroxy-2-naphthoate + all-trans-Polyprenyl diphosphate <=> Demethylmenaquinol. all-trans-Polyprenyl diphosphate + 1,4-Dihydroxy-2-naphthoate <=> Demethylmenaquinol + Diphosphate + CO2 (R10757, EC 2.5.1.74). Catalysed by 1,4-dihydroxy-2-naphthoate polyprenyltransferase: G7063_02350.
Step 9: Demethylmenaquinol <=> Menaquinol. Demethylmenaquinol + S-Adenosyl-L-methionine <=> Menaquinol + S-Adenosyl-L-homocysteine (R09736, EC 2.1.1.163). Catalysed by demethylmenaquinone methyltransferase / 2-methoxy-6-polyprenyl-1,4-benzoquinol methylase: G7063_02425.

## Shikimate pathway, phosphoenolpyruvate + erythrose-4P => chorismate (module M00022, partly present)
Step 1: Phosphoenolpyruvate + D-Erythrose 4-phosphate <=> 2-Dehydro-3-deoxy-D-arabino-heptonate 7-phosphate. Phosphoenolpyruvate + D-Erythrose 4-phosphate + H2O <=> 2-Dehydro-3-deoxy-D-arabino-heptonate 7-phosphate + Orthophosphate (R01826, EC 2.5.1.54). Catalysed by 3-deoxy-7-phosphoheptulonate synthase: G7063_01685, G7063_08715.
Step 2: 2-Dehydro-3-deoxy-D-arabino-heptonate 7-phosphate <=> 3-Dehydroquinate. 2-Dehydro-3-deoxy-D-arabino-heptonate 7-phosphate <=> 3-Dehydroquinate + Orthophosphate (R03083, EC 4.2.3.4). Catalysed by 3-dehydroquinate synthase: G7063_07980.
Step 3: 3-Dehydroquinate <=> 3-Dehydroshikimate. 3-Dehydroquinate <=> 3-Dehydroshikimate + H2O (R03084, EC 4.2.1.10). Catalysed by 3-dehydroquinate dehydratase II: G7063_07970.
Step 4: 3-Dehydroshikimate <=> Shikimate. Reaction R02413. No gene is listed for this step.
Step 5: Shikimate <=> Shikimate 3-phosphate. ATP + Shikimate <=> ADP + Shikimate 3-phosphate (R02412, EC 2.7.1.71). Catalysed by shikimate kinase: G7063_07985.
Step 6: Shikimate 3-phosphate <=> 5-O-(1-Carboxyvinyl)-3-phosphoshikimate. Phosphoenolpyruvate + Shikimate 3-phosphate <=> Orthophosphate + 5-O-(1-Carboxyvinyl)-3-phosphoshikimate (R03460, EC 2.5.1.19). Catalysed by 3-phosphoshikimate 1-carboxyvinyltransferase: aroA (G7063_04135).
Step 7: 5-O-(1-Carboxyvinyl)-3-phosphoshikimate <=> Chorismate. 5-O-(1-Carboxyvinyl)-3-phosphoshikimate <=> Chorismate + Orthophosphate (R01714, EC 4.2.3.5). Catalysed by chorismate synthase: aroC (G7063_07995).

## Tryptophan biosynthesis, chorismate => tryptophan (module M00023, partly present)
Step 1: Chorismate <=> Anthranilate. Chorismate + Ammonia <=> Anthranilate + Pyruvate + H2O (R00985, EC 4.1.3.27). Catalysed by anthranilate synthase component I: G7063_07240. Alternatively: Chorismate + L-Glutamine <=> Anthranilate + Pyruvate + L-Glutamate (R00986, EC 4.1.3.27). Catalysed by anthranilate synthase component I: G7063_07240.
Step 2: Anthranilate <=> N-(5-Phospho-D-ribosyl)anthranilate. N-(5-Phospho-D-ribosyl)anthranilate + Diphosphate <=> Anthranilate + 5-Phospho-alpha-D-ribose 1-diphosphate (R01073, EC 2.4.2.18). Catalysed by anthranilate phosphoribosyltransferase: trpD (G7063_08755).
Step 3: N-(5-Phospho-D-ribosyl)anthranilate <=> 1-(2-Carboxyphenylamino)-1-deoxy-D-ribulose 5-phosphate (R03509, EC 5.3.1.24). Catalysed by phosphoribosylanthranilate isomerase: G7063_00715; phosphoribosyl isomerase A: priA.
Step 4: 1-(2-Carboxyphenylamino)-1-deoxy-D-ribulose 5-phosphate <=> Indoleglycerol phosphate. 1-(2-Carboxyphenylamino)-1-deoxy-D-ribulose 5-phosphate <=> Indoleglycerol phosphate + CO2 + H2O (R03508, EC 4.1.1.48). Catalysed by indole-3-glycerol phosphate synthase: trpC (G7063_07260).
Step 5: Indoleglycerol phosphate <=> L-Tryptophan. L-Serine + Indoleglycerol phosphate <=> L-Tryptophan + D-Glyceraldehyde 3-phosphate + H2O (R02722, EC 4.2.1.20). Catalysed by tryptophan synthase alpha chain: G7063_07270; tryptophan synthase beta chain: trpB (G7063_07265); tryptophan synthase beta chain: G7063_05420.

## Trehalose biosynthesis, D-glucose-1P => trehalose (module M00565, partly present)
Step 1: D-Glucose 1-phosphate <=> ADP-glucose. ATP + D-Glucose 1-phosphate <=> Diphosphate + ADP-glucose (R00948, EC 2.7.7.27). Catalysed by glucose-1-phosphate adenylyltransferase: glgC (G7063_07010).
Step 2: ADP-glucose <=> Amylose. Reaction R02421. No gene is listed for this step.
Step 3: Amylose <=> Starch (R02110, EC 2.4.1.18). Catalysed by 1,4-alpha-glucan branching enzyme: glgB (G7063_10330).
Step 4: Starch <=> Maltodextrin. Starch + n H2O <=> (n+1) Maltodextrin (R11261, EC 3.2.1.68). Catalysed by isoamylase: glgX (G7063_08340), glgX (G7063_10310).
Step 5: Maltodextrin <=> 1-alpha-D-[(1->4)-alpha-D-Glucosyl](n-1)-alpha-D-glucopyranoside. Reaction R01824. No gene is listed for this step.
Step 6: 1-alpha-D-[(1->4)-alpha-D-Glucosyl](n-1)-alpha-D-glucopyranoside <=> alpha,alpha-Trehalose. Reaction R11256. No gene is listed for this step.

## Further reactions
- OPC8-CoA <=> trans-2-Enoyl-OPC8-CoA. OPC8-CoA + FAD <=> trans-2-Enoyl-OPC8-CoA + FADH2 (R07888, EC 1.3.3.6). Catalysed by acyl-CoA oxidase: G7063_13495.
- 3-Oxo-OPC8-CoA <=> OPC6-CoA. OPC6-CoA + Acetyl-CoA <=> CoA + 3-Oxo-OPC8-CoA (R07891, EC 2.3.1.16). Catalysed by acetyl-CoA acyltransferase: G7063_08395.
- OPC6-CoA <=> trans-2-Enoyl-OPC6-CoA. OPC6-CoA + FAD <=> trans-2-Enoyl-OPC6-CoA + FADH2 (R07892, EC 1.3.3.6). Catalysed by acyl-CoA oxidase: G7063_13495.
- 3-Oxo-OPC6-CoA <=> OPC4-CoA. OPC4-CoA + Acetyl-CoA <=> CoA + 3-Oxo-OPC6-CoA (R07895, EC 2.3.1.16). Catalysed by acetyl-CoA acyltransferase: G7063_08395.
- OPC4-CoA <=> trans-2-Enoyl-OPC4-CoA. OPC4-CoA + FAD <=> trans-2-Enoyl-OPC4-CoA + FADH2 (R07896, EC 1.3.3.6). Catalysed by acyl-CoA oxidase: G7063_13495.
- 3-Oxo-OPC4-CoA <=> (+)-7-Isojasmonic acid CoA. (+)-7-Isojasmonic acid CoA + Acetyl-CoA <=> CoA + 3-Oxo-OPC4-CoA (R07899, EC 2.3.1.16). Catalysed by acetyl-CoA acyltransferase: G7063_08395.
- Geranylgeranyl diphosphate <=> Prephytoene diphosphate. 2 Geranylgeranyl diphosphate <=> Diphosphate + Prephytoene diphosphate (R02065, EC 2.5.1.32). Catalysed by 15-cis-phytoene synthase: G7063_11865.
- Prephytoene diphosphate <=> 15-cis-Phytoene. Prephytoene diphosphate <=> Diphosphate + 15-cis-Phytoene (R04218, EC 2.5.1.32). Catalysed by 15-cis-phytoene synthase: G7063_11865.
- Acetyl-CoA <=> Acetoacetyl-CoA. 2 Acetyl-CoA <=> CoA + Acetoacetyl-CoA (R00238, EC 2.3.1.16, 2.3.1.9). Catalysed by acetyl-CoA C-acetyltransferase: G7063_13505; acetyl-CoA acyltransferase: G7063_08395.
- Chorismate <=> 2-Amino-2-deoxyisochorismate. 2-Amino-2-deoxyisochorismate + L-Glutamate <=> Chorismate + L-Glutamine (R08956, EC 2.6.1.86). Catalysed by 2-amino-4-deoxychorismate synthase: G7063_02290.
- 2-Phosphoglycolate <=> Glycolate. 2-Phosphoglycolate + H2O <=> Glycolate + Orthophosphate (R01334, EC 3.1.3.18). Catalysed by phosphoglycolate phosphatase: G7063_04380.
- Hydrogen peroxide <=> Oxygen. 2 Hydrogen peroxide <=> Oxygen + 2 H2O (R00009, EC 1.11.1.6). Catalysed by catalase: G7063_06620.
- Glycine <=> L-Serine. 5,10-Methylenetetrahydrofolate + Glycine + H2O <=> Tetrahydrofolate + L-Serine (R00945, EC 2.1.2.1). Catalysed by glycine hydroxymethyltransferase: G7063_03765.
- Glycine <=> Ammonia. Glycine + Tetrahydrofolate + NAD+ <=> 5,10-Methylenetetrahydrofolate + Ammonia + CO2 + NADH + H+ (R01221, EC 1.4.1.27). Catalysed by dihydrolipoyl dehydrogenase: lpdA (G7063_08870).
- 2-Methoxy-6-all-trans-polyprenyl-1,4-benzoquinol <=> 5-Methoxy-2-methyl-3-(all-trans-polyprenyl)benzene-1,4-diol. S-Adenosyl-L-methionine + 2-Methoxy-6-all-trans-polyprenyl-1,4-benzoquinol <=> S-Adenosyl-L-homocysteine + 5-Methoxy-2-methyl-3-(all-trans-polyprenyl)benzene-1,4-diol (R09737, EC 2.1.1.201). Catalysed by demethylmenaquinone methyltransferase / 2-methoxy-6-polyprenyl-1,4-benzoquinol methylase: G7063_02425.
- D-Fructose 6-phosphate <=> D-Mannose 6-phosphate. D-Mannose 6-phosphate <=> D-Fructose 6-phosphate (R00772, EC 5.3.1.8). Catalysed by mannose-6-phosphate isomerase: manA (G7063_12125).
- D-Mannose 6-phosphate <=> D-Mannose 1-phosphate (R01818, EC 5.4.2.8). Catalysed by phosphomannomutase: G7063_04365.
- D-Mannose 1-phosphate <=> GDP-mannose. GTP + D-Mannose 1-phosphate <=> Diphosphate + GDP-mannose (R00885, EC 2.7.7.13). Catalysed by mannose-1-phosphate guanylyltransferase: G7063_04245.
- Anthraniloyl-CoA <=> 2-Methylquinolin-4-ol. Anthraniloyl-CoA + 2 Malonyl-CoA <=> 2-Methylquinolin-4-ol + 3 CO2 + 3 CoA (R12049, EC 2.3.1.-). Catalysed by acyl carrier protein: G7063_09090.
- Indoleglycerol phosphate <=> Indole. Indoleglycerol phosphate <=> Indole + D-Glyceraldehyde 3-phosphate (R02340, EC 4.2.1.20). Catalysed by tryptophan synthase alpha chain: G7063_07270; tryptophan synthase beta chain: trpB; tryptophan synthase beta chain: G7063_05420.
- L-Methionine <=> S-Adenosyl-L-methionine. Orthophosphate + Diphosphate + S-Adenosyl-L-methionine <=> ATP + L-Methionine + H2O (R00177, EC 2.5.1.6). Catalysed by S-adenosylmethionine synthetase: G7063_07885.
- Chorismate <=> Prephenate (R01715, EC 5.4.99.5). Catalysed by chorismate mutase: G7063_05770.
- Phenylpyruvate <=> L-Phenylalanine. L-Phenylalanine + 2-Oxoglutarate <=> Phenylpyruvate + L-Glutamate (R00694, EC 2.6.1.9). Catalysed by histidinol-phosphate aminotransferase: G7063_06585, hisC.
- trans,trans-Farnesyl diphosphate <=> di-trans,poly-cis-Undecaprenyl diphosphate. trans,trans-Farnesyl diphosphate + 8 Isopentenyl diphosphate <=> di-trans,poly-cis-Undecaprenyl diphosphate + 8 Diphosphate (R06447, EC 2.5.1.31). Catalysed by undecaprenyl diphosphate synthase: G7063_09335.
- Acyl-carrier protein + Malonyl-CoA <=> Malonyl-[acyl-carrier protein]. Malonyl-CoA + Acyl-carrier protein <=> CoA + Malonyl-[acyl-carrier protein] (R01626, EC 2.3.1.39). Catalysed by [acyl-carrier-protein] S-malonyltransferase: G7063_09080.
- Ultra-long-chain mono-unsaturated trans-2-enoyl-[acyl-carrier protein] <=> Ultra-long-chain mono-unsaturated acyl-[acyl-carrier protein]. Ultra-long-chain mono-unsaturated acyl-[acyl-carrier protein] + NAD+ <=> Ultra-long-chain mono-unsaturated trans-2-enoyl-[acyl-carrier protein] + NADH + H+ (R13269, EC 1.3.1.118). Catalysed by meromycolic acid enoyl-[acyl-carrier protein] reductase: fabI (G7063_06995).
